Pentose phosphate pathway in an organism or community that the file does not name
Subsystem of BC03_78 (blhansen/GEM_method_review), a genome-scale metabolic model of an organism or community that the file does not name. It holds 5 reactions and 6 genes.
The model file names no subsystems; reactions are grouped by the subsystem or pathway that their identifiers have in BiGG, VMH, KEGG or MetaCyc, so a group may be only a fragment of its pathway.

reaction | equation | compartment | EC | gene rule | PMID
RPI: ribose-5-phosphate isomerase | alpha-D-ribofuranose 5-phosphate ⇌ D-ribulose 5-phosphate(2-) | cytoplasm | 5.3.1.6 | HGNC:10297 | -
RPE: ribulose 5-phosphate 3-epimerase | D-ribulose 5-phosphate(2-) ⇌ D-xylulose 5-phosphate(2-) | cytoplasm | 5.1.3.1 | HGNC:10293 | -
TKT1: transketolase | alpha-D-ribofuranose 5-phosphate + D-xylulose 5-phosphate(2-) ⇌ glyceraldehyde 3-phosphate(2-) + sedoheptulose 7-phosphate(2-) | cytoplasm | 2.2.1.1 | HGNC:11834 or HGNC:11835 or HGNC:25313 | -
TALA: transaldolase | glyceraldehyde 3-phosphate(2-) + sedoheptulose 7-phosphate(2-) ⇌ D-erythrose 4-phosphate(2-) + D-fructose 6-phosphate(2-) | cytoplasm | 2.2.1.2 | HGNC:11559 | -
TKT2: transketolase | D-erythrose 4-phosphate(2-) + D-xylulose 5-phosphate(2-) ⇌ D-fructose 6-phosphate(2-) + glyceraldehyde 3-phosphate(2-) | cytoplasm | 2.2.1.1 | HGNC:11834 or HGNC:11835 or HGNC:25313 | -